Fatty acid oxidation in Trueperella pyogenes MS249
Subsystem of AGORA 1.03 Trueperella pyogenes MS249, a genome-scale metabolic model of Trueperella pyogenes MS249. It holds 3 reactions and 1 gene.

1. Acetyl Coenzyme A Acp Transacylase (ACOATA), EC 2.3.1.-, 2.3.1.179, 2.3.1.180
   acyl carrier protein + Acetyl-CoA <-> Acetyl-ACP + CoA  (cytosol)

2. crotonobetainyl-CoA: carnitine CoA transferase (CRNCBCT), EC 2.8.3.21
   L-Carnitine + crotonobetainyl-CoA <-> L-Carnitinyl-CoA + crotonobetaine  (cytosol)
   Genes: g.215043.CDS.766

3. Malonyl Coenzyme A-Acp Transacylase (MCOATA), EC 2.3.1.-, 2.3.1.0, 2.3.1.39
   acyl carrier protein + Malonyl-CoA <-> CoA + Malonyl-[acyl-carrier protein]  (cytosol)